Membrane Lipid Metabolism in an organism or community that the file does not name
Subsystem of BC05_46 (blhansen/GEM_method_review), a genome-scale metabolic model of an organism or community that the file does not name. It holds 4 reactions and 4 genes.
The model file names no subsystems; reactions are grouped by the subsystem or pathway that their identifiers have in BiGG, VMH, KEGG or MetaCyc, so a group may be only a fragment of its pathway.

- 2 acetyl-CoA(4-) ⇌ acetoacetyl-CoA(4-) + coenzyme A(4-) in the cytoplasm. acetyl-CoA C-acetyltransferase (EC 2.3.1.9), encoded by HGNC:94.
- acyl-carrier protein + acetyl-CoA(4-) ⇌ acetyl-[acyl-carrier protein] + coenzyme A(4-) in the cytoplasm. Acetyl-CoA ACP transacylase (EC 2.3.1.-, 2.3.1.179, 2.3.1.180), encoded by HGNC:3594.
- acyl-carrier protein + proton + malonyl-CoA(5-) ⇌ coenzyme A(4-) + carboxyacetyl-[acyl-carrier protein] in the cytoplasm. Malonyl-CoA-ACP transacylase (EC 2.3.1.-, 2.3.1.0, 2.3.1.39), encoded by HGNC:3594.
- acetyl-CoA(4-) + ATP(4-) + hydrogencarbonate → ADP(3-) + proton + malonyl-CoA(5-) + hydrogenphosphate in the cytoplasm. acetyl-CoA carboxylase (EC 6.4.1.2), encoded by HGNC:84 or HGNC:84 or (HGNC:84 and HGNC:85) or (HGNC:84 and HGNC:85) or HGNC:84 or (HGNC:85 and HGNC:84) or (HGNC:84 and HGNC:85) or HGNC:84 or (HGNC:84 and HGNC:85) or HGNC:84.

Genes: HGNC:94, HGNC:84, HGNC:85, HGNC:3594